One subsystem of Lactobacillus plantarum strain RI-422 (Tjmoutinho/Lactobacillus), a genome-scale metabolic model of Lactiplantibacillus plantarum: 5 reactions and 5 genes.
The model file names no subsystems; reactions are grouped by the subsystem or pathway that their identifiers have in BiGG, VMH, KEGG or MetaCyc, so a group may be only a fragment of its pathway.

- H2O + Cys-Gly <-> Glycine + L-Cysteine in the cytosol. L-cysteinylglycine dipeptidase (EC 3.4.11.1, 3.4.11.2, 3.4.11.23), encoded by 1590_._365_._peg_._1842 or 1590_._365_._peg_._2319.
- ATP + Glycine + gamma-Glutamylcysteine -> ADP + Phosphate + GSH + H+ in the cytosol. gamma-L-Glutamyl-L-cysteine:glycine ligase (ADP-forming) (EC 6.3.2.3), encoded by 1590_._365_._peg_._2113.
- H2O2 + 2 GSH -> 2 H2O + Oxidized glutathione in the cytosol. Glutathione:hydrogen-peroxide oxidoreductase (EC 1.11.1.9), encoded by 1590_._365_._peg_._1817 or 1590_._365_._peg_._1817.
- 2 GSH + H2S2O3 <-> H+ + Sulfite + Oxidized glutathione + H2S in the cytosol. Thiosulfate:thiol sulfurtransferase (EC 2.8.1.3), encoded by 1590_._365_._peg_._2693.
- ATP + L-Glutamate + L-Cysteine -> ADP + Phosphate + H+ + gamma-Glutamylcysteine in the cytosol. L-Glutamate:L-cysteine gamma-ligase (ADP-forming) (EC 6.3.2.2), encoded by 1590_._365_._peg_._2113.

Subsystem: Glutathione metabolism